Chlorocyclohexane and chlorobenzene degradation in an organism or community that the file does not name
Subsystem of iEde2091 (ssbio/E_dermatitidis_model), a genome-scale metabolic model of an organism or community that the file does not name. It holds 13 reactions.
The model file names no subsystems; reactions are grouped by the subsystem or pathway that their identifiers have in BiGG, VMH, KEGG or MetaCyc, so a group may be only a fragment of its pathway.

reaction | equation | compartment | EC | gene rule | PMID
R09138__c: 2,4-dichloro-3-oxoadipate:NADP+ oxidoreductase | 2 H+ + 2 NADPH + 2,3,5-Trichloromaleylacetate => 2 NADP + Cl- + 2,4-Dichloro-3-oxoadipate | cytosol | - | - | -
R06848__c: 3-oxoadipate:NAD(P)+ oxidoreductase | 2 H+ + 2 NADH + 2,5-Dichloro-4-oxohex-2-enedioate <=> 2 NAD + 2-Chloro-3-oxoadipate + Cl- | cytosol | - | - | -
R09137__c: 2,4-dichloro-3-oxoadipate:NAD+ oxidoreductase | 2 H+ + 2 NADH + 2,3,5-Trichloromaleylacetate => 2 NAD + Cl- + 2,4-Dichloro-3-oxoadipate | cytosol | - | - | -
R03893__c: 4-Carboxymethylenebut-2-en-4-olide lactonohydrolase | H2O + 4-Carboxymethylenebut-2-en-4-olide <=> Maleylacetate | cytosol | - | - | -
R05355__c: rxn06904 | NADH + 2-Chloromaleylacetate <=> NAD + Maleylacetate + Cl- | cytosol | - | - | -
R06838__c: 4-carboxymethylenebut-2-en-4-olide lactonohydrolase | H2O + trans-4-Carboxymethylenebut-2-en-4-olide <=> Maleylacetate | cytosol | - | - | -
R03997__c: 2,4-dichlorophenol,NADPH:oxygen oxidoreductase(6-hydroxylating) | H+ + NADPH + O2 + 2,4-Dichlorophenol <=> H2O + NADP + 3,5-Dichlorocatechol | cytosol | - | - | -
R05441__c: rxn03741 | H+ + NADPH + O2 + p-Chlorophenol <=> H2O + NADP + 4-Chlorocatechol | cytosol | - | - | -
R05510__c: Protoanemonin lactonohydrolase | H2O + Protoanemonin <=> cis-Acetylacrylate | cytosol | - | - | -
R05511__c: rxn03801 | H2O + cis-2-Chlorodienelactone <=> 2-Chloromaleylacetate | cytosol | - | - | -
R06835__c: 4-carboxymethylenebut-2-en-4-olide lactonohydrolase | H2O + 2,5-Dichloro-carboxymethylenebut-2-en-4-olide <=> 2,5-Dichloro-4-oxohex-2-enedioate | cytosol | - | - | -
R07827__c: 3-chlorocatechol:oxygen 1,2-oxidoreductase (decyclizing) | O2 + 3-Chlorocatechol <=> 3-Chloro-2-hydroxymuconic semialdehyde | cytosol | - | - | -
R07827__e: 3-chlorocatechol:oxygen 1,2-oxidoreductase (decyclizing) | O2 + 3-Chlorocatechol <=> 3-Chloro-2-hydroxymuconic semialdehyde | extracellular space | - | - | -